Ec_iJR904 (demilappa/WorkshopTest1): Pentose Phosphate Pathway
Organism: Escherichia coli str. K-12 substr. MG1655
10 reactions and 12 genes.

1. glucose 6-phosphate dehydrogenase, EC 1.1.1.49
   D-Glucose 6-phosphate + NADP+ <=> 6-phospho-D-glucono-1,5-lactone + H+ + NADPH  (cytoplasm)
   Genes: zwf
   Note: JLR - a reversible reaction that is otherwise identical to ZWF

2. 6-phosphogluconolactonase, EC 3.1.1.31
   6-phospho-D-glucono-1,5-lactone + H2O => 6-Phospho-D-gluconate + H+  (cytoplasm)
   Note: SMP Net reaction same as described in Lehringer 334

3. 6-phosphogluconate dehydratase, EC 4.2.1.12
   6-Phospho-D-gluconate => 2-Dehydro-3-deoxy-D-gluconate 6-phosphate + H2O  (cytoplasm)
   Genes: edd
   Note: tv, jp it (EC number)

4. 2-dehydro-3-deoxy-phosphogluconate aldolase, EC 4.1.2.14
   2-Dehydro-3-deoxy-D-gluconate 6-phosphate => Glyceraldehyde 3-phosphate + Pyruvate  (cytoplasm)
   Genes: eda

5. transaldolase, EC 2.2.1.2
   Glyceraldehyde 3-phosphate + Sedoheptulose 7-phosphate <=> D-Erythrose 4-phosphate + D-Fructose 6-phosphate  (cytoplasm)
   Genes: talB or talA

6. transketolase, EC 2.2.1.1
   D-Erythrose 4-phosphate + D-Xylulose 5-phosphate <=> D-Fructose 6-phosphate + Glyceraldehyde 3-phosphate  (cytoplasm)
   Genes: tktB or tktA

7. transketolase, EC 2.2.1.1
   alpha-D-Ribose 5-phosphate + D-Xylulose 5-phosphate <=> Glyceraldehyde 3-phosphate + Sedoheptulose 7-phosphate  (cytoplasm)
   Genes: tktA or tktB

8. phosphogluconate dehydrogenase, EC 1.1.1.44
   6-Phospho-D-gluconate + NADP+ => CO2 + NADPH + D-Ribulose 5-phosphate  (cytoplasm)
   Genes: gnd
   Note: SMP Note no proton generation by the the reaction

9. ribulose 5-phosphate 3-epimerase, EC 5.1.3.1
   D-Ribulose 5-phosphate <=> D-Xylulose 5-phosphate  (cytoplasm)
   Genes: rpe or sgcE
   Evidence: PMID 7603433

10. ribose-5-phosphate isomerase, EC 5.3.1.6
   alpha-D-Ribose 5-phosphate <=> D-Ribulose 5-phosphate  (cytoplasm)
   Genes: rpiA or rpiB

Genes: eda, edd, zwf, gnd, rpe, sgcE, rpiA, rpiB, talB, talA, tktA, tktB